pyruvate fermentation to acetone in an organism or community that the file does not name
Subsystem of TRUNC_070 (petemeng/metagenomics-best-practices), a genome-scale metabolic model of an organism or community that the file does not name. It holds 20 reactions and 2 genes.

1. Succinyl-CoA:acetyl-CoA C-acyltransferase (rxn00598_c0), EC 2.3.1.16, 2.3.1.9
   CoA + 3-Oxoadipyl-CoA -> Acetyl-CoA + Succinyl-CoA  (cytosol)
   Genes: TRUNC_070__k141_18579_16 or TRUNC_070__k141_56029_11

2. Acetyl-CoA:acetyl-CoA C-acetyltransferase (rxn00178_c0), EC 2.3.1.16, 2.3.1.9
   2 Acetyl-CoA <-> CoA + Acetoacetyl-CoA  (cytosol)
   Genes: TRUNC_070__k141_18579_16 or TRUNC_070__k141_56029_11

3. acetyl-CoA:propanoyl-CoA 2-C-acetyltransferase (rxn00676_c0), EC 2.3.1.16, 2.3.1.9
   Acetyl-CoA + Propionyl-CoA <-> CoA + 2-Methylacetoacetyl-CoA  (cytosol)
   Genes: TRUNC_070__k141_18579_16 or TRUNC_070__k141_56029_11

4. butanoyl-CoA:acetyl-CoA C-butanoyltransferase (rxn00874_c0), EC 2.3.1.16, 2.3.1.9
   Acetyl-CoA + Butyryl-CoA <-> CoA + 3-Oxohexanoyl-CoA  (cytosol)
   Genes: TRUNC_070__k141_18579_16 or TRUNC_070__k141_56029_11

5. Octanoyl-CoA:acetyl-CoA C-acyltransferase (rxn02680_c0), EC 2.3.1.16, 2.3.1.9
   Acetyl-CoA + Octanoyl-CoA <-> CoA + 3-Oxodecanoyl-CoA  (cytosol)
   Genes: TRUNC_070__k141_18579_16 or TRUNC_070__k141_56029_11

6. myristoyl-CoA:acetylCoA C-myristoyltransferase (rxn02804_c0), EC 2.3.1.16, 2.3.1.9
   Acetyl-CoA + Myristoyl-CoA <-> CoA + 3-Oxopalmitoyl-CoA  (cytosol)
   Genes: TRUNC_070__k141_18579_16 or TRUNC_070__k141_56029_11

7. Decanoyl-CoA:acetyl-CoA C-acyltransferase (rxn03243_c0), EC 2.3.1.16, 2.3.1.9
   Acetyl-CoA + Decanoyl-CoA <-> CoA + 3-Oxododecanoyl-CoA  (cytosol)
   Genes: TRUNC_070__k141_18579_16 or TRUNC_070__k141_56029_11

8. Hexanoyl-CoA:acetyl-CoA C-acyltransferase (rxn03248_c0), EC 2.3.1.16, 2.3.1.9
   Acetyl-CoA + Hexanoyl-CoA <-> CoA + 3-Oxooctanoyl-CoA  (cytosol)
   Genes: TRUNC_070__k141_18579_16 or TRUNC_070__k141_56029_11

9. rxn03796 (rxn03796_c0), EC 2.3.1.16, 2.3.1.9
   CoA + Benzoyl acetyl-CoA <-> H+ + Acetyl-CoA + Benzoyl-CoA  (cytosol)
   Genes: TRUNC_070__k141_18579_16 or TRUNC_070__k141_56029_11

10. Acyl-CoA:acetyl-CoA C-acyltransferase (rxn05831_c0), EC 2.3.1.16, 2.3.1.9
   Acetyl-CoA + Acyl-CoA <-> CoA + 3-Oxoacyl-CoA  (cytosol)
   Genes: TRUNC_070__k141_18579_16 or TRUNC_070__k141_56029_11

11. Lauroyl-CoA:acetyl-CoA C-acyltransferase (rxn06510_c0), EC 2.3.1.16, 2.3.1.9
   Acetyl-CoA + Lauroyl-CoA <-> CoA + 3-Oxotetradecanoyl-CoA  (cytosol)
   Genes: TRUNC_070__k141_18579_16 or TRUNC_070__k141_56029_11

12. rxn07681 (rxn07681_c0), EC 2.3.1.16, 2.3.1.9
   Acetyl-CoA + OPC6-CoA <-> CoA + 3-Oxo-OPC8-CoA  (cytosol)
   Genes: TRUNC_070__k141_18579_16 or TRUNC_070__k141_56029_11

13. rxn07685 (rxn07685_c0), EC 2.3.1.16, 2.3.1.9
   Acetyl-CoA + OPC4-CoA <-> CoA + 3-Oxo-OPC6-CoA  (cytosol)
   Genes: TRUNC_070__k141_18579_16 or TRUNC_070__k141_56029_11

14. rxn07689 (rxn07689_c0), EC 2.3.1.16, 2.3.1.9
   Acetyl-CoA + (+)-7-Isojasmonic acid CoA <-> CoA + 3-Oxo-OPC4-CoA  (cytosol)
   Genes: TRUNC_070__k141_18579_16 or TRUNC_070__k141_56029_11

15. rxn07727 (rxn07727_c0), EC 2.3.1.16, 2.3.1.9
   Acetyl-CoA + (4Z,7Z,10Z,13Z,16Z,19Z)-Docosahexaenoyl-CoA <-> CoA + (6Z,9Z,12Z,15Z,18Z,21Z)-3-Oxotetracosahexa-6,9,12,15,18,21-enoyl-CoA  (cytosol)
   Genes: TRUNC_070__k141_18579_16 or TRUNC_070__k141_56029_11

16. rxn07743 (rxn07743_c0), EC 2.3.1.16, 2.3.1.9
   Acetyl-CoA + (4Z,7Z,10Z,13Z,16Z)-Docosapentaenoyl-CoA <-> CoA + (6Z,9Z,12Z,15Z,18Z)-3-Oxotetracosapenta-6,9,12,15,18-enoyl-CoA  (cytosol)
   Genes: TRUNC_070__k141_18579_16 or TRUNC_070__k141_56029_11

17. 7-methyl-3-oxo-6-octenoyl-CoA:acetyl-CoA C-acyltransferase (rxn07880_c0), EC 2.3.1.16, 2.3.1.9
   CoA + 7-Methyl-3-oxo-6-octenoyl-CoA <-> Acetyl-CoA + 5-Methylhex-4-enoyl-CoA  (cytosol)
   Genes: TRUNC_070__k141_18579_16 or TRUNC_070__k141_56029_11

18. 3-methylcrotonyl-CoA:acetyl-CoA C-acyltransferase (rxn07884_c0), EC 2.3.1.16, 2.3.1.9
   CoA + 5-Methyl-3-oxo-4-hexenoyl-CoA <-> H+ + Acetyl-CoA + Dimethylacryloyl-CoA  (cytosol)
   Genes: TRUNC_070__k141_18579_16 or TRUNC_070__k141_56029_11

19. acetyl-CoA C-acyltransferase, putative / 3-ketoacyl-CoA thiolase, putative (rxn03288_c0), EC 2.3.1.16, 2.3.1.9
   CoA + 3alpha,7alpha-Dihydroxy-5beta-24-oxocholestanoyl-CoA -> Propionyl-CoA + Chenodeoxyglycocholoyl-CoA  (cytosol)
   Genes: TRUNC_070__k141_18579_16 or TRUNC_070__k141_56029_11

20. 3-ketoacyl-CoA thiolase (rxn08767_c0), EC 2.3.1.16, 2.3.1.9
   CoA + 3-Oxostearoyl-CoA -> H+ + Acetyl-CoA + Palmitoyl-CoA  (cytosol)
   Genes: TRUNC_070__k141_18579_16 or TRUNC_070__k141_56029_11

Genes: TRUNC_070__k141_18579_16, TRUNC_070__k141_56029_11